# Metabolic pathways - Sulfurimonas lithotrophica (part 5 of 5)
KEGG pathway sulg01100
Organism: Sulfurimonas lithotrophica (Prokaryotes > Bacteria > Campylobacterota > Sulfurimonas)
Derived from the reference map by orthology, which does not show that the pathway is active here.

Further reactions
  Thiosulfate <=> Sulfite. Thiosulfate + Cyanide ion <=> Sulfite + Thiocyanate (R01931, EC 2.8.1.1). Catalysed by thiosulfate/3-mercaptopyruvate sulfurtransferase: FJR48_10265.
  Adenylyl sulfate <=> P1,P4-Bis(5'-adenosyl)tetraphosphate. Adenylyl sulfate + ATP <=> Sulfate + P1,P4-Bis(5'-adenosyl)tetraphosphate (R01618, EC 2.7.7.53). Catalysed by ATP adenylyltransferase: FJR48_06570.
  Adenosine <=> Adenine. Adenosine + Orthophosphate <=> Adenine + alpha-D-Ribose 1-phosphate (R01561, EC 2.4.2.1). Catalysed by purine-nucleoside/S-methyl-5'-thioadenosine phosphorylase / adenosine deaminase: pgeF; purine/pyrimidine-nucleoside phosphorylase: FJR48_01210.
  AMP <=> Adenine. AMP + Diphosphate <=> Adenine + 5-Phospho-alpha-D-ribose 1-diphosphate (R00190, EC 2.4.2.7). Catalysed by adenine phosphoribosyltransferase: FJR48_05625.
  P1,P4-Bis(5'-adenosyl)tetraphosphate <=> ADP. ADP + ATP <=> Orthophosphate + P1,P4-Bis(5'-adenosyl)tetraphosphate (R00126, EC 2.7.7.53). Catalysed by ATP adenylyltransferase: FJR48_06570.
  3',5'-Cyclic AMP <=> AMP. 3',5'-Cyclic AMP + H2O <=> AMP (R00191, EC 3.1.4.17, 3.1.4.53). Catalysed by 3',5'-cyclic-AMP phosphodiesterase: FJR48_00580; 3',5'-cyclic-nucleotide phosphodiesterase: FJR48_08115.
  dADP <=> dAMP. ATP + dAMP <=> ADP + dADP (R01547, EC 2.7.4.3). Catalysed by adenylate kinase: FJR48_05795, FJR48_06680.
  dAMP <=> Deoxyadenosine. dAMP + H2O <=> Deoxyadenosine + Orthophosphate (R02088, EC 3.1.3.5). Catalysed by 5'-nucleotidase: FJR48_06940; 5'/3'-nucleotidase: surE.
  ATP <=> dATP. ATP + Formate <=> dATP + CO2 + H2O (R11634, EC 1.1.98.6). Catalysed by ribonucleoside-triphosphate reductase (formate): FJR48_08980.
  1-(5'-Phosphoribosyl)-5-amino-4-imidazolecarboxamide <=> 5-Amino-4-imidazolecarboxyamide. 1-(5'-Phosphoribosyl)-5-amino-4-imidazolecarboxamide + Diphosphate <=> 5-Amino-4-imidazolecarboxyamide + 5-Phospho-alpha-D-ribose 1-diphosphate (R04378, EC 2.4.2.7). Catalysed by adenine phosphoribosyltransferase: FJR48_05625.
  Dimethylallyl diphosphate <=> tRNA containing 6-isopentenyladenosine. Dimethylallyl diphosphate + tRNA adenine <=> Diphosphate + tRNA containing 6-isopentenyladenosine (R01122, EC 2.5.1.75). Catalysed by tRNA dimethylallyltransferase: miaA (FJR48_10185).
  2-Oxobutanoate <=> Propanoyl-CoA. 2 Oxidized ferredoxin + 2-Oxobutanoate + CoA <=> 2 Reduced ferredoxin + Propanoyl-CoA + CO2 + 2 H+ (R01199, EC 1.2.7.1). Catalysed by pyruvate ferredoxin oxidoreductase alpha subunit: FJR48_11210; pyruvate ferredoxin oxidoreductase beta subunit: FJR48_11205; pyruvate ferredoxin oxidoreductase delta subunit: FJR48_11215.
  D-Fructose 1-phosphate <=> Glycerone phosphate. D-Fructose 1-phosphate <=> Glycerone phosphate + D-Glyceraldehyde (R02568, EC 4.1.2.13). Catalysed by fructose-bisphosphate aldolase, class II: fbaA.
  CTP <=> CMP. CTP + H2O <=> CMP + Diphosphate (R00515, EC 3.6.1.-). Catalysed by nucleoside triphosphate pyrophosphatase: FJR48_10975.
  CMP <=> Cytidine. CMP + H2O <=> Cytidine + Orthophosphate (R00511, EC 3.1.3.5). Catalysed by 5'-nucleotidase: FJR48_06940; 5'/3'-nucleotidase: surE.
  Cytidine <=> Cytosine. Cytidine + Orthophosphate <=> Cytosine + alpha-D-Ribose 1-phosphate (R02296, EC 2.4.2.2). Catalysed by purine/pyrimidine-nucleoside phosphorylase: FJR48_01210.
  dUDP <=> dUMP. ATP + dUMP <=> ADP + dUDP (R02098, EC 2.7.4.9). Catalysed by dTMP kinase: FJR48_06140.
  dUMP <=> dCMP. dCMP + H2O <=> dUMP + Ammonia (R01663, EC 3.5.4.12). Catalysed by dCMP deaminase: FJR48_11520.
  dUTP <=> UTP. UTP + Formate <=> dUTP + CO2 + H2O (R11635, EC 1.1.98.6). Catalysed by ribonucleoside-triphosphate reductase (formate): FJR48_08980.
  CTP <=> dCTP. CTP + Formate <=> dCTP + CO2 + H2O (R11636, EC 1.1.98.6). Catalysed by ribonucleoside-triphosphate reductase (formate): FJR48_08980.
  Glutaconyl-1-CoA <=> Crotonoyl-CoA. Glutaconyl-1-CoA <=> Crotonoyl-CoA + CO2 (R03028, EC 1.3.8.6, 7.2.4.5). Catalysed by carboxybiotin decarboxylase: FJR48_06905.
  L-Serine <=> 5,10-Methylenetetrahydromethanopterin. L-Serine + 5,6,7,8-Tetrahydromethanopterin <=> 5,10-Methylenetetrahydromethanopterin + Glycine + H2O (R09099, EC 2.1.2.1). Catalysed by glycine hydroxymethyltransferase: FJR48_07000.
  N-Acetyl-D-glucosamine <=> N-Acetyl-alpha-D-glucosamine 1-phosphate. N-Acetyl-D-glucosamine + ATP <=> N-Acetyl-alpha-D-glucosamine 1-phosphate + ADP (R08968, EC 2.7.1.162, 2.7.1.-). Catalysed by N-acetylmuramate 1-kinase: FJR48_05185.
  Chitobiose <=> N-Acetyl-D-glucosamine. Chitobiose + H2O <=> 2 N-Acetyl-D-glucosamine (R00022, EC 3.2.1.52). Catalysed by beta-N-acetylhexosaminidase: FJR48_05165.
  Uroporphyrinogen I <=> Coproporphyrinogen I. Uroporphyrinogen I <=> Coproporphyrinogen I + 4 CO2 (R04972, EC 4.1.1.37). Catalysed by uroporphyrinogen decarboxylase: FJR48_03575.
  Hydroxyproline <=> L-1-Pyrroline-3-hydroxy-5-carboxylate. Hydroxyproline + NAD+ <=> L-1-Pyrroline-3-hydroxy-5-carboxylate + NADH + H+ (R03291, EC 1.5.1.2). Catalysed by pyrroline-5-carboxylate reductase: FJR48_07665.
  Hydroxyproline <=> L-1-Pyrroline-3-hydroxy-5-carboxylate. Hydroxyproline + NADP+ <=> L-1-Pyrroline-3-hydroxy-5-carboxylate + NADPH + H+ (R03293, EC 1.5.1.2). Catalysed by pyrroline-5-carboxylate reductase: FJR48_07665.
  alpha-D-Ribose 1-phosphate <=> D-Ribose 5-phosphate (R01057, EC 5.4.2.2). Catalysed by phosphoglucomutase: FJR48_01215.
  UMP <=> UTP. UTP + H2O <=> UMP + Diphosphate (R00662, EC 3.6.1.-). Catalysed by nucleoside triphosphate pyrophosphatase: FJR48_10975; UTP pyrophosphatase: FJR48_03035.
  UMP <=> Uridine. UMP + H2O <=> Uridine + Orthophosphate (R00963, EC 3.1.3.5). Catalysed by 5'-nucleotidase: FJR48_06940; 5'/3'-nucleotidase: surE.
  UMP <=> Uracil. UMP + Diphosphate <=> Uracil + 5-Phospho-alpha-D-ribose 1-diphosphate (R00966, EC 2.4.2.9). Catalysed by uracil phosphoribosyltransferase: upp (FJR48_06175).
  Thiamin diphosphate <=> Thiamin triphosphate. Thiamin diphosphate + ADP <=> Thiamin triphosphate + AMP (R11319, EC 2.7.4.3). Catalysed by adenylate kinase: FJR48_05795, FJR48_06680.
  2-Polyprenyl-6-methoxy-1,4-benzoquinone <=> 2-Polyprenyl-3-methyl-6-methoxy-1,4-benzoquinone. 2-Polyprenyl-6-methoxy-1,4-benzoquinone + S-Adenosyl-L-methionine <=> 2-Polyprenyl-3-methyl-6-methoxy-1,4-benzoquinone + S-Adenosyl-L-homocysteine (R08774). Catalysed by demethylmenaquinone methyltransferase / 2-methoxy-6-polyprenyl-1,4-benzoquinol methylase: ubiE.
  meso-2,6-Diaminoheptanedioate <=> UDP-N-acetylmuramoyl-L-alanyl-gamma-D-glutamyl-meso-2,6-diaminopimelate. ATP + UDP-N-acetylmuramoyl-L-alanyl-D-glutamate + meso-2,6-Diaminoheptanedioate <=> ADP + Orthophosphate + UDP-N-acetylmuramoyl-L-alanyl-gamma-D-glutamyl-meso-2,6-diaminopimelate (R02788, EC 6.3.2.13). Catalysed by UDP-N-acetylmuramoyl-L-alanyl-D-glutamate--2,6-diaminopimelate ligase: FJR48_01480.
  UDP-N-acetylmuramoyl-L-alanyl-gamma-D-glutamyl-meso-2,6-diaminopimelate <=> UDP-N-acetylmuramoyl-L-alanyl-D-glutamyl-6-carboxy-L-lysyl-D-alanyl-D-alanine. ATP + UDP-N-acetylmuramoyl-L-alanyl-gamma-D-glutamyl-meso-2,6-diaminopimelate + D-Alanyl-D-alanine <=> ADP + Orthophosphate + UDP-N-acetylmuramoyl-L-alanyl-D-glutamyl-6-carboxy-L-lysyl-D-alanyl-D-alanine (R04617, EC 6.3.2.10). Catalysed by UDP-N-acetylmuramoyl-tripeptide--D-alanyl-D-alanine ligase: FJR48_06585.
  UDP-N-acetylmuramoyl-L-alanyl-D-glutamyl-6-carboxy-L-lysyl-D-alanyl-D-alanine <=> Undecaprenyl-diphospho-N-acetylmuramoyl-L-alanyl-D-glutamyl-meso-2,6-diaminopimeloyl-D-alanyl-D-alanine. UDP-N-acetylmuramoyl-L-alanyl-D-glutamyl-6-carboxy-L-lysyl-D-alanyl-D-alanine + di-trans,poly-cis-Undecaprenyl phosphate <=> UMP + Undecaprenyl-diphospho-N-acetylmuramoyl-L-alanyl-D-glutamyl-meso-2,6-diaminopimeloyl-D-alanyl-D-alanine (R05630, EC 2.7.8.13). Catalysed by phospho-N-acetylmuramoyl-pentapeptide-transferase: FJR48_08735.
  Undecaprenyl-diphospho-N-acetylmuramoyl-L-alanyl-D-glutamyl-meso-2,6-diaminopimeloyl-D-alanyl-D-alanine <=> Undecaprenyl-diphospho-N-acetylmuramoyl-(N-acetylglucosamine)-L-alanyl-D-glutamyl-meso-2,6-diaminopimeloyl-D-alanyl-D-alanine. Undecaprenyl-diphospho-N-acetylmuramoyl-L-alanyl-D-glutamyl-meso-2,6-diaminopimeloyl-D-alanyl-D-alanine + UDP-N-acetyl-alpha-D-glucosamine <=> Undecaprenyl-diphospho-N-acetylmuramoyl-(N-acetylglucosamine)-L-alanyl-D-glutamyl-meso-2,6-diaminopimeloyl-D-alanyl-D-alanine + UDP (R05032, EC 2.4.1.227). Catalysed by UDP-N-acetylglucosamine--N-acetylmuramyl-(pentapeptide) pyrophosphoryl-undecaprenol N-acetylglucosamine transferase: murG (FJR48_01550).
  3-Indoleacetonitrile <=> Indole-3-acetate. 3-Indoleacetonitrile + 2 H2O <=> Indole-3-acetate + Ammonia (R03093, EC 3.5.5.1). Catalysed by nitrilase: FJR48_07870.
  3-Hydroxyanthranilate <=> Cinnavalininate. 2 3-Hydroxyanthranilate + 4 Oxygen <=> Cinnavalininate + 2 Superoxide + 2 Hydrogen peroxide + 2 H+ (R02670, EC 1.11.1.21). Catalysed by catalase-peroxidase: katG.
  Nicotinate D-ribonucleotide <=> Nicotinate D-ribonucleoside. Nicotinate D-ribonucleotide + H2O <=> Nicotinate D-ribonucleoside + Orthophosphate (R03346, EC 3.1.3.5). Catalysed by 5'-nucleotidase: FJR48_06940; 5'/3'-nucleotidase: surE.
  NAD+ <=> NADP+. ATP + NAD+ <=> ADP + NADP+ (R00104, EC 2.7.1.23). Catalysed by NAD+ kinase: FJR48_05805.
  NAD+ <=> Nicotinamide. NAD+ + Histone N6-acetyl-L-lysine + H2O <=> Nicotinamide + Histone-L-lysine + O-Acetyl-ADP-ribose + H+ (R10633, EC 2.3.1.286). Catalysed by NAD-dependent protein deacetylase/lipoamidase: FJR48_07900.
  NAD+ <=> Nicotinamide. NAD+ + Protein N6-acetyl-L-lysine + H2O <=> Nicotinamide + Protein lysine + O-Acetyl-ADP-ribose + H+ (R10634, EC 2.3.1.286). Catalysed by NAD-dependent protein deacetylase/lipoamidase: FJR48_07900.
  dGDP <=> dGMP. ATP + dGMP <=> ADP + dGDP (R02090, EC 2.7.4.8). Catalysed by guanylate kinase: FJR48_01600.
  L-Alanine <=> D-Alanine (R00401, EC 5.1.1.1). Catalysed by alanine racemase: FJR48_09365.
  Formate <=> CO2. Formate + NAD+ <=> H+ + CO2 + NADH (R00519, EC 1.17.1.9). Catalysed by formate dehydrogenase major subunit: FJR48_11035.
  Indole <=> L-Tryptophan. L-Serine + Indole <=> L-Tryptophan + H2O (R00674, EC 4.2.1.20). Catalysed by tryptophan synthase alpha chain: trpA; tryptophan synthase beta chain: trpB.
  O-Phospho-L-serine <=> L-Cysteine. O-Phospho-L-serine + Hydrogen sulfide <=> L-Cysteine + Orthophosphate (R07274, EC 2.5.1.47). Catalysed by cysteine synthase: cysK.
  Thymine <=> Thymidine. Thymidine + Orthophosphate <=> Thymine + 2-Deoxy-D-ribose 1-phosphate (R01570, EC 2.4.2.2). Catalysed by purine/pyrimidine-nucleoside phosphorylase: FJR48_01210.
  dTTP <=> dTMP. dTTP + H2O <=> dTMP + Diphosphate (R11323, EC 3.6.1.-). Catalysed by nucleoside triphosphate pyrophosphatase: FJR48_10975.
  Thymidine <=> dTMP. dTMP + H2O <=> Thymidine + Orthophosphate (R01569, EC 3.1.3.5). Catalysed by 5'-nucleotidase: FJR48_06940; 5'/3'-nucleotidase: surE.
  7,8-Diaminononanoate <=> 8-Amino-7-(carboxyamino)nonanoate. 7,8-Diaminononanoate + CO2 <=> 8-Amino-7-(carboxyamino)nonanoate (R12933, EC 6.3.3.3). Catalysed by dethiobiotin synthetase: bioD.
  Biotin <=> Biotinyl-5'-AMP. ATP + Biotin <=> Diphosphate + Biotinyl-5'-AMP (R01074, EC 6.3.4.15). Catalysed by BirA family transcriptional regulator, biotin operon repressor / biotin---[acetyl-CoA-carboxylase] ligase: FJR48_04320.
  Biotinyl-5'-AMP <=> Holo-[carboxylase]. Biotinyl-5'-AMP + Apo-[carboxylase] <=> AMP + Holo-[carboxylase] (R05145, EC 6.3.4.15). Catalysed by BirA family transcriptional regulator, biotin operon repressor / biotin---[acetyl-CoA-carboxylase] ligase: FJR48_04320.
  HCO3- <=> CO2. HCO3- + H+ <=> CO2 + H2O (R10092, EC 4.2.1.1). Catalysed by carbonic anhydrase: FJR48_07595; carbonic anhydrase: FJR48_11505; carbonic anhydrase: FJR48_08590.
  Reduced FMN <=> Prenylated FMNH2. Dimethylallyl phosphate + Reduced FMN <=> Prenylated FMNH2 + Orthophosphate (R11225, EC 2.5.1.129). Catalysed by flavin prenyltransferase: FJR48_06130.
  Molybdoenzyme molybdenum cofactor <=> Guanylyl molybdenum cofactor. Molybdoenzyme molybdenum cofactor + GTP <=> Guanylyl molybdenum cofactor + Diphosphate (R11581, EC 2.7.7.77). Catalysed by molybdenum cofactor guanylyltransferase: mobA (FJR48_00415).
  Propanoate <=> Propanoyl-CoA. ATP + Propanoate + CoA <=> AMP + Diphosphate + Propanoyl-CoA (R00925, EC 6.2.1.1). Catalysed by acetyl-CoA synthetase: acs.
  Propanoate <=> Propanoyl phosphate. ATP + Propanoate <=> ADP + Propanoyl phosphate (R01353, EC 2.7.2.1). Catalysed by acetate kinase: FJR48_07490.
  D-Tagatose 6-phosphate <=> D-Tagatose 1,6-bisphosphate. D-Tagatose 6-phosphate + ATP <=> D-Tagatose 1,6-bisphosphate + ADP (R03236, EC 2.7.1.11). Catalysed by 6-phosphofructokinase 1: FJR48_02265.
  D-Tagatose 6-phosphate <=> D-Tagatose 1,6-bisphosphate. CTP + D-Tagatose 6-phosphate <=> CDP + D-Tagatose 1,6-bisphosphate (R03237, EC 2.7.1.11). Catalysed by 6-phosphofructokinase 1: FJR48_02265.
  D-Tagatose 6-phosphate <=> D-Tagatose 1,6-bisphosphate. UTP + D-Tagatose 6-phosphate <=> UDP + D-Tagatose 1,6-bisphosphate (R03238, EC 2.7.1.11). Catalysed by 6-phosphofructokinase 1: FJR48_02265.
  D-Tagatose 6-phosphate <=> D-Tagatose 1,6-bisphosphate. ITP + D-Tagatose 6-phosphate <=> IDP + D-Tagatose 1,6-bisphosphate (R03239, EC 2.7.1.11). Catalysed by 6-phosphofructokinase 1: FJR48_02265.
  Agmatine <=> N-Carbamoylputrescine. Agmatine + H2O <=> N-Carbamoylputrescine + Ammonia (R01416, EC 3.5.3.12). Catalysed by agmatine deiminase: FJR48_09370.
  N-Carbamoylputrescine <=> Putrescine. N-Carbamoylputrescine + H2O <=> Putrescine + CO2 + Ammonia (R01152, EC 3.5.1.53). Catalysed by N-carbamoylputrescine amidase: aguB (FJR48_10215).
  Agmatine <=> N1-[(S)-3-amino-3-carboxypropyl]agmatine. N1-[(S)-3-amino-3-carboxypropyl]agmatine + NADP+ + H2O <=> Agmatine + L-Aspartate 4-semialdehyde + NADPH + H+ (R13291, EC 1.5.1.55). Catalysed by carboxyaminopropylagmatine dehydrogenase: FJR48_06370.
  N1-[(S)-3-amino-3-carboxypropyl]agmatine <=> N1-(3-Aminopropyl)agmatine. N1-[(S)-3-amino-3-carboxypropyl]agmatine <=> N1-(3-Aminopropyl)agmatine + CO2 (R13284, EC 4.1.1.127). Catalysed by carboxyaminopropylagmatine decarboxylase: nspC (FJR48_06360).
  L-Glutamate 5-semialdehyde <=> L-Glutamate. L-Glutamate 5-semialdehyde + NAD+ + H2O <=> L-Glutamate + NADH + H+ (R00245, EC 1.2.1.88). Catalysed by RHH-type transcriptional regulator, proline utilization regulon repressor / proline dehydrogenase / delta 1-pyrroline-5-carboxylate dehydrogenase: FJR48_03280.
  3'-Phosphoadenylyl sulfate <=> Adenylyl sulfate. 3'-Phosphoadenylyl sulfate + H2O <=> Adenylyl sulfate + Orthophosphate (R00508, EC 3.1.3.7). Catalysed by 3'(2'), 5'-bisphosphate nucleotidase: cysQ (FJR48_03750); bifunctional oligoribonuclease and PAP phosphatase NrnA: FJR48_07275.
  sn-Glycerol 3-phosphate <=> Glycerone phosphate. sn-Glycerol 3-phosphate + NAD+ <=> Glycerone phosphate + NADH + H+ (R00842, EC 1.1.1.94). Catalysed by glycerol-3-phosphate dehydrogenase (NAD(P)+): FJR48_04680.
  sn-Glycerol 3-phosphate <=> Glycerone phosphate. sn-Glycerol 3-phosphate + NADP+ <=> Glycerone phosphate + NADPH + H+ (R00844, EC 1.1.1.94). Catalysed by glycerol-3-phosphate dehydrogenase (NAD(P)+): FJR48_04680.
  sn-Glycerol 3-phosphate <=> 1-Acyl-sn-glycerol 3-phosphate. Acyl phosphate + sn-Glycerol 3-phosphate <=> 1-Acyl-sn-glycerol 3-phosphate + Orthophosphate (R12241, EC 2.3.1.275). Catalysed by acyl phosphate:glycerol-3-phosphate acyltransferase: plsY (FJR48_04910).
  1,2-Diacyl-sn-glycerol <=> Phosphatidate. ATP + 1,2-Diacyl-sn-glycerol <=> ADP + Phosphatidate (R02240, EC 2.7.1.107). Catalysed by diacylglycerol kinase (ATP): FJR48_09335.
  CDP-diacylglycerol <=> Phosphatidylglycerophosphate. CDP-diacylglycerol + sn-Glycerol 3-phosphate <=> CMP + Phosphatidylglycerophosphate (R01801, EC 2.7.8.5). Catalysed by CDP-diacylglycerol---glycerol-3-phosphate 3-phosphatidyltransferase: pgsA (FJR48_06730).
  Phosphatidylglycerophosphate <=> Phosphatidylglycerol. Phosphatidylglycerophosphate + H2O <=> Phosphatidylglycerol + Orthophosphate (R02029, EC 3.1.3.27). Catalysed by phosphatidylglycerophosphatase A: FJR48_04960.
  D-Glucose 6-phosphate <=> D-Fructose 6-phosphate (R00771, EC 5.3.1.9). Catalysed by glucose-6-phosphate isomerase: FJR48_03700.
  Cys-Gly <=> Glycine + L-Cysteine. Cys-Gly + H2O <=> L-Cysteine + Glycine (R00899, EC 3.4.11.1, 3.4.11.2). Catalysed by leucyl aminopeptidase: FJR48_05610; aminopeptidase N: pepN (FJR48_03185).
  R-S-Cysteinylglycine <=> S-Substituted L-cysteine. R-S-Cysteinylglycine + H2O <=> S-Substituted L-cysteine + Glycine (R04951, EC 3.4.11.1, 3.4.11.2). Catalysed by leucyl aminopeptidase: FJR48_05610; aminopeptidase N: pepN.
  L-Fuculose 1-phosphate <=> Glycerone phosphate. L-Fuculose 1-phosphate <=> Glycerone phosphate + (S)-Lactaldehyde (R02262, EC 4.1.2.17). Catalysed by L-fuculose-phosphate aldolase: FJR48_07050.
  Nitroalkane <=> Nitrite. Ethylnitronate + Oxygen + Reduced FMN <=> Acetaldehyde + Nitrite + FMN + H2O (R00025, EC 1.13.12.16). Catalysed by nitronate monooxygenase: FJR48_08140.
  L-Asparagine <=> L-Aspartate. L-Asparagine + H2O <=> L-Aspartate + Ammonia (R00485, EC 3.5.1.1). Catalysed by L-asparaginase: FJR48_02440.
  Nitrile <=> Ammonia. Nitrile + 2 H2O <=> Carboxylate + Ammonia (R00540, EC 3.5.5.1). Catalysed by nitrilase: FJR48_07870.
  L-Asparagine <=> L-Aspartate. ATP + L-Aspartate + L-Glutamine + H2O <=> AMP + Diphosphate + L-Asparagine + L-Glutamate (R00578, EC 6.3.5.4). Catalysed by asparagine synthase (glutamine-hydrolysing): asnB (FJR48_00750), asnB (FJR48_03825).
  ITP <=> IMP. ITP + H2O <=> IMP + Diphosphate (R00720, EC 3.6.1.66). Catalysed by XTP/dITP diphosphohydrolase: rdgB.
  ITP <=> IDP. ATP + IDP <=> ADP + ITP (R00722, EC 2.7.4.6). Catalysed by nucleoside-diphosphate kinase: FJR48_09945.
  Ethanol <=> Acetaldehyde. Ethanol + NADP+ <=> Acetaldehyde + NADPH + H+ (R00746, EC 1.1.1.2). Catalysed by alcohol dehydrogenase (NADP+): FJR48_10675.
  O-Acetyl-L-homoserine <=> L-Homocysteine. O-Acetyl-L-homoserine + Hydrogen sulfide <=> L-Homocysteine + Acetate (R01287, EC 2.5.1.49). Catalysed by O-acetylhomoserine (thiol)-lyase: FJR48_02685, FJR48_07855.
  2-Oxosuccinamate <=> Oxaloacetate. 2-Oxosuccinamate + H2O <=> Oxaloacetate + Ammonia (R00348, EC 3.5.1.3). Catalysed by omega-amidase: FJR48_04415, FJR48_11820.
  Acyl-[acyl-carrier protein] <=> trans-2,3-Dehydroacyl-[acyl-carrier protein]. Acyl-[acyl-carrier protein] + NADP+ <=> trans-2,3-Dehydroacyl-[acyl-carrier protein] + NADPH + H+ (R01404, EC 1.3.1.10). Catalysed by enoyl-[acyl-carrier protein] reductase I: fabI.
  Deoxycytidine <=> dCMP. dCMP + H2O <=> Deoxycytidine + Orthophosphate (R01664, EC 3.1.3.5). Catalysed by 5'-nucleotidase: FJR48_06940; 5'/3'-nucleotidase: surE.
  (R)-S-Lactoylglutathione <=> (R)-Lactate. (R)-S-Lactoylglutathione + H2O <=> Glutathione + (R)-Lactate (R01736, EC 3.1.2.6). Catalysed by hydroxyacylglutathione hydrolase: FJR48_07165.
  O-Acetyl-L-homoserine <=> L-Homoserine. Acetyl-CoA + L-Homoserine <=> CoA + O-Acetyl-L-homoserine (R01776, EC 2.3.1.31). Catalysed by homoserine O-acetyltransferase/O-succinyltransferase: FJR48_07860.
  O-Acetyl-L-homoserine <=> L-Homocysteine. O-Acetyl-L-homoserine + Thiosulfate + Thioredoxin + H+ <=> L-Homocysteine + Sulfite + Thioredoxin disulfide + Acetate (R02026). Catalysed by O-acetylhomoserine (thiol)-lyase: FJR48_02685, FJR48_07855.
  Nicotinamide-beta-riboside <=> Nicotinamide D-ribonucleotide. Nicotinamide D-ribonucleotide + H2O <=> Nicotinamide-beta-riboside + Orthophosphate (R02323, EC 3.1.3.5). Catalysed by 5'-nucleotidase: FJR48_06940; 5'/3'-nucleotidase: surE.
  Nicotinamide D-ribonucleotide <=> NAD+. ATP + Nicotinamide D-ribonucleotide <=> Diphosphate + NAD+ (R00137, EC 2.7.7.18). Catalysed by nicotinate-nucleotide adenylyltransferase: nadD.
  Nicotinamide D-ribonucleotide <=> Nicotinate D-ribonucleotide. Nicotinamide D-ribonucleotide + H2O <=> Nicotinate D-ribonucleotide + Ammonia (R02322, EC 3.5.1.42). Catalysed by nicotinamide-nucleotide amidase: FJR48_07755.
  Deoxyuridine <=> dUMP. dUMP + H2O <=> Deoxyuridine + Orthophosphate (R02102, EC 3.1.3.5). Catalysed by 5'-nucleotidase: FJR48_06940; 5'/3'-nucleotidase: surE.
  beta-D-Fructose 6-phosphate <=> alpha-D-Glucose 6-phosphate. alpha-D-Glucose 6-phosphate <=> beta-D-Fructose 6-phosphate (R02740, EC 5.3.1.9). Catalysed by glucose-6-phosphate isomerase: FJR48_03700.
  3-Oxoacyl-[acyl-carrier protein] <=> (3R)-3-Hydroxyacyl-[acyl-carrier protein]. (3R)-3-Hydroxyacyl-[acyl-carrier protein] + NADP+ <=> 3-Oxoacyl-[acyl-carrier protein] + NADPH + H+ (R02767, EC 1.1.1.100). Catalysed by 3-oxoacyl-[acyl-carrier protein] reductase: fabG, FJR48_10655, FJR48_10850.
  (3R)-3-Hydroxyacyl-[acyl-carrier protein] <=> trans-2,3-Dehydroacyl-[acyl-carrier protein]. (3R)-3-Hydroxyacyl-[acyl-carrier protein] <=> trans-2,3-Dehydroacyl-[acyl-carrier protein] + H2O (R10208, EC 4.2.1.59). Catalysed by 3-hydroxyacyl-[acyl-carrier-protein] dehydratase: fabZ, FJR48_10770.
  UDP-N-acetylmuramoyl-L-alanine <=> UDP-N-acetylmuramoyl-L-alanyl-D-glutamate. ATP + UDP-N-acetylmuramoyl-L-alanine + D-Glutamate <=> ADP + Orthophosphate + UDP-N-acetylmuramoyl-L-alanyl-D-glutamate (R02783, EC 6.3.2.9). Catalysed by UDP-N-acetylmuramoylalanine--D-glutamate ligase: FJR48_08740.
  UDP-N-acetylmuramoyl-L-alanyl-gamma-D-glutamyl-L-lysine <=> UDPMurNAc(oyl-L-Ala-D-gamma-Glu-L-Lys-D-Ala-D-Ala). ATP + UDP-N-acetylmuramoyl-L-alanyl-gamma-D-glutamyl-L-lysine + D-Alanyl-D-alanine <=> ADP + Orthophosphate + UDPMurNAc(oyl-L-Ala-D-gamma-Glu-L-Lys-D-Ala-D-Ala) (R04573, EC 6.3.2.10). Catalysed by UDP-N-acetylmuramoyl-tripeptide--D-alanyl-D-alanine ligase: FJR48_06585.
  UDPMurNAc(oyl-L-Ala-D-gamma-Glu-L-Lys-D-Ala-D-Ala) <=> MurAc(oyl-L-Ala-D-gamma-Glu-L-Lys-D-Ala-D-Ala)-diphospho-undecaprenol. UDPMurNAc(oyl-L-Ala-D-gamma-Glu-L-Lys-D-Ala-D-Ala) + di-trans,poly-cis-Undecaprenyl phosphate <=> UMP + MurAc(oyl-L-Ala-D-gamma-Glu-L-Lys-D-Ala-D-Ala)-diphospho-undecaprenol (R05629, EC 2.7.8.13). Catalysed by phospho-N-acetylmuramoyl-pentapeptide-transferase: FJR48_08735.
  MurAc(oyl-L-Ala-D-gamma-Glu-L-Lys-D-Ala-D-Ala)-diphospho-undecaprenol <=> Undecaprenyl-diphospho-N-acetylmuramoyl-(N-acetylglucosamine)-L-alanyl-gamma-D-glutamyl-L-lysyl-D-alanyl-D-alanine. MurAc(oyl-L-Ala-D-gamma-Glu-L-Lys-D-Ala-D-Ala)-diphospho-undecaprenol + UDP-N-acetyl-alpha-D-glucosamine <=> Undecaprenyl-diphospho-N-acetylmuramoyl-(N-acetylglucosamine)-L-alanyl-gamma-D-glutamyl-L-lysyl-D-alanyl-D-alanine + UDP (R05662, EC 2.4.1.227). Catalysed by UDP-N-acetylglucosamine--N-acetylmuramyl-(pentapeptide) pyrophosphoryl-undecaprenol N-acetylglucosamine transferase: murG.
  XTP <=> Xanthosine 5'-phosphate. XTP + H2O <=> Xanthosine 5'-phosphate + Diphosphate (R02720, EC 3.6.1.66). Catalysed by XTP/dITP diphosphohydrolase: rdgB.
  Pantetheine <=> Pantetheine 4'-phosphate. ATP + Pantetheine <=> ADP + Pantetheine 4'-phosphate (R02971, EC 2.7.1.33). Catalysed by type III pantothenate kinase: FJR48_05075.
  UDP-N-acetylmuramoyl-L-alanine <=> UDP-N-acetylmuramate. ATP + UDP-N-acetylmuramate + L-Alanine <=> ADP + Orthophosphate + UDP-N-acetylmuramoyl-L-alanine (R03193, EC 6.3.2.8). Catalysed by UDP-N-acetylmuramate--alanine ligase: FJR48_07895.
  2',3'-Cyclic AMP <=> 3'-AMP. 2',3'-Cyclic AMP + H2O <=> 3'-AMP (R03537, EC 3.1.4.16). Catalysed by 2',3'-cyclic-nucleotide 2'-phosphodiesterase: FJR48_08505.
  3'-AMP <=> Adenosine. 3'-AMP + H2O <=> Adenosine + Orthophosphate (R01562, EC 3.1.3.6). Catalysed by 5'/3'-nucleotidase: surE.
  2',3'-Cyclic UMP <=> 3'-UMP. 2',3'-Cyclic UMP + H2O <=> 3'-UMP (R03538, EC 3.1.4.16). Catalysed by 2',3'-cyclic-nucleotide 2'-phosphodiesterase: FJR48_08505.
  3'-UMP <=> Uridine. 3'-UMP + H2O <=> Uridine + Orthophosphate (R01877, EC 3.1.3.6). Catalysed by 5'/3'-nucleotidase: surE.
  Carbamate <=> Carbamoyl phosphate. ATP + Carbamate <=> ADP + Carbamoyl phosphate (R01395, EC 6.3.5.5). Catalysed by carbamoyl-phosphate synthase large subunit: carB; carbamoyl-phosphate synthase small subunit: carA.
  D-Allose 6-phosphate <=> D-Allulose 6-phosphate (R09030, EC 5.3.1.6). Catalysed by ribose 5-phosphate isomerase B: rpiB.
  Glutaminyl-tRNA <=> L-Glutamine. ATP + L-Glutamine + tRNA(Gln) <=> AMP + Diphosphate + Glutaminyl-tRNA (R03652, EC 6.1.1.18). Catalysed by glutaminyl-tRNA synthetase: FJR48_06700.
  Glutaminyl-tRNA <=> L-Glutamyl-tRNA(Gln). Glutaminyl-tRNA + L-Glutamate + Orthophosphate + ADP <=> L-Glutamyl-tRNA(Gln) + L-Glutamine + ATP + H2O (R03905, EC 6.3.5.7). Catalysed by aspartyl-tRNA(Asn)/glutamyl-tRNA(Gln) amidotransferase subunit A: gatA (FJR48_07825); aspartyl-tRNA(Asn)/glutamyl-tRNA(Gln) amidotransferase subunit B: gatB (FJR48_04665); aspartyl-tRNA(Asn)/glutamyl-tRNA(Gln) amidotransferase subunit C: gatC (FJR48_06815).
  2',3'-Cyclic CMP <=> 3'-CMP. 2',3'-Cyclic CMP + H2O <=> 3'-CMP (R03929, EC 3.1.4.16). Catalysed by 2',3'-cyclic-nucleotide 2'-phosphodiesterase: FJR48_08505.
  3'-CMP <=> Cytidine. 3'-CMP + H2O <=> Cytidine + Orthophosphate (R02370, EC 3.1.3.6). Catalysed by 5'/3'-nucleotidase: surE.
  L-Selenocystathionine <=> Selenohomocysteine. L-Selenocystathionine + H2O <=> Selenohomocysteine + Ammonia + Pyruvate (R04941, EC 4.4.1.13). Catalysed by cysteine-S-conjugate beta-lyase: FJR48_02785.
  Selenohomocysteine <=> L-Selenomethionine. Selenohomocysteine + 5-Methyltetrahydropteroyltri-L-glutamate <=> L-Selenomethionine + Tetrahydropteroyltri-L-glutamate (R09365, EC 2.1.1.13, 2.1.1.14). Catalysed by 5-methyltetrahydrofolate--homocysteine methyltransferase: metH; 5-methyltetrahydropteroyltriglutamate--homocysteine methyltransferase: metE.
  L-Selenomethionine <=> Selenomethionyl-tRNA(Met). ATP + L-Selenomethionine + tRNA(Met) <=> AMP + Diphosphate + Selenomethionyl-tRNA(Met) (R04773, EC 6.1.1.10). Catalysed by methionyl-tRNA synthetase: metG (FJR48_05905).
  2',3'-Cyclic GMP <=> Guanosine 3'-phosphate. 2',3'-Cyclic GMP + H2O <=> Guanosine 3'-phosphate (R05135, EC 3.1.4.16). Catalysed by 2',3'-cyclic-nucleotide 2'-phosphodiesterase: FJR48_08505.
  Guanosine 3'-phosphate <=> Guanosine. Guanosine 3'-phosphate + H2O <=> Guanosine + Orthophosphate (R02148, EC 3.1.3.6). Catalysed by 5'/3'-nucleotidase: surE.
  (S)-2-Aminobutanoate <=> 2-Oxobutanoate. (S)-2-Aminobutanoate + 2-Oxoglutarate <=> 2-Oxobutanoate + L-Glutamate (R10991, EC 2.6.1.42). Catalysed by branched-chain amino acid aminotransferase: FJR48_10550.
  Acyl-[acyl-carrier protein] <=> Acyl phosphate. Acyl-[acyl-carrier protein] + Orthophosphate <=> Acyl phosphate + Acyl-carrier protein (R12240, EC 2.3.1.274). Catalysed by phosphate acyltransferase: plsX (FJR48_09930).
  Acyl-[acyl-carrier protein] + Malonyl-[acyl-carrier protein] <=> 3-Oxoacyl-[acyl-carrier protein] + CO2 + Acyl-carrier protein (R02768, EC 2.3.1.179, 2.3.1.41). Catalysed by 3-oxoacyl-[acyl-carrier-protein] synthase I: FJR48_10825, FJR48_10835; 3-oxoacyl-[acyl-carrier-protein] synthase II: FJR48_08715, FJR48_10855.

Other genes on the map
  ccoN (FJR48_11315): cytochrome-c oxidase, cbb3-type subunit I [K00404; EC 7.1.1.9]
  ccoO (FJR48_11310): cytochrome-c oxidase, cbb3-type subunit II [K00405]
  FJR48_09420: c-type cytochrome [K00406]
  FJR48_11300: c-type cytochrome [K00406]
  FJR48_11305: cytochrome c oxidase, cbb3-type, CcoQ subunit [K00407]
  petA (FJR48_11135): ubiquinol-cytochrome c reductase iron-sulfur subunit [K00411; EC 7.1.1.8]
  FJR48_11130: cytochrome bc complex cytochrome b subunit [K00412]
  FJR48_11125: cytochrome c1 [K00413]
  FJR48_07630: F0F1 ATP synthase subunit [K02108]
  FJR48_04335: F0F1 ATP synthase subunit B' [K02109]
  FJR48_04340: F0F1 ATP synthase subunit [K02109]
  FJR48_09050: F0F1 ATP synthase subunit [K02110]
  atpA (FJR48_04350): F0F1 ATP synthase subunit alpha [K02111; EC 7.1.2.2, 7.2.2.1]
  atpD (FJR48_04360): F0F1 ATP synthase subunit beta [K02112; EC 7.1.2.2, 7.2.2.1]
  FJR48_04345: F0F1 ATP synthase subunit delta [K02113]
  FJR48_04365: F0F1 ATP synthase subunit epsilon [K02114]
  FJR48_04355: F0F1 ATP synthase subunit gamma [K02115]
  waaC (FJR48_02595): lipopolysaccharide heptosyltransferase I [K02841; EC 2.4.99.23]
  waaF (FJR48_02590): lipopolysaccharide heptosyltransferase II [K02843; EC 2.4.99.24]
  FJR48_01815: penicillin-binding protein 2 [K03587; EC 3.4.16.4]
  FJR48_05540: hypothetical protein [K03814; EC 2.4.99.28]
  FJR48_05960: NAD(P)/FAD-dependent oxidoreductase [K03885; EC 1.6.5.9]
  FJR48_10915: PBP1A family penicillin-binding protein [K05366; EC 2.4.99.28, 3.4.16.4]
  mrdA (FJR48_05865): penicillin-binding protein 2 [K05515; EC 3.4.16.4]
  FJR48_02155: c-type cytochrome [K08738]
  FJR48_02455: cytochrome [K08738]

Modules complete in this genome
  Valine/isoleucine biosynthesis, pyruvate => valine / 2-oxobutanoate => isoleucine (M00019)
  Cysteine biosynthesis, serine => cysteine (M00021)
  Shikimate pathway, phosphoenolpyruvate + erythrose-4P => chorismate (M00022)
  Tryptophan biosynthesis, chorismate => tryptophan (M00023)
  Riboflavin biosynthesis, plants and bacteria, GTP => riboflavin/FMN/FAD (M00125)
  Histidine biosynthesis, PRPP => histidine (M00026)
  Ornithine biosynthesis, glutamate => ornithine (M00028)
  Adenine ribonucleotide biosynthesis, IMP => ADP,ATP (M00049)
  Guanine ribonucleotide biosynthesis, IMP => GDP,GTP (M00050)
  Pyrimidine ribonucleotide biosynthesis, UMP => UDP/UTP,CDP/CTP (M00052)
  Cytochrome c oxidase, cbb3-type (M00156)
  Deoxyribonucleotide biosynthesis, ADP/GDP/CDP/UDP => dATP/dGTP/dCTP/dUTP (M00053)
  beta-Oxidation, acyl-CoA synthesis (M00086)
  CMP-KDO biosynthesis, ribulose-5P => CMP-KDO (M00063)
  ADP-LDmanHep biosynthesis, sedoheptulose-7P => ADP-LDmanHep (M00064)
  NADH:quinone oxidoreductase, prokaryotes (M00144)
  Citrate cycle, first carbon oxidation, oxaloacetate => 2-oxoglutarate (M00010)
  Citrate cycle, second carbon oxidation, 2-oxoglutarate => oxaloacetate (M00011)
  Gluconeogenesis, oxaloacetate => fructose-6P (M00003)
  PRPP biosynthesis, ribose-5P => PRPP (M00005)
  NAD biosynthesis, aspartate => quinolinate => NAD (M00115)
  Pentose phosphate pathway, non-oxidative phase, fructose-6P => ribose-5P (M00007)
  Citrate cycle (TCA cycle, Krebs cycle) (M00009)
  Proline biosynthesis, glutamate => proline (M00015)
  Lysine biosynthesis, succinyl-DAP pathway, aspartate => lysine (M00016)
  Threonine biosynthesis, aspartate => homoserine => threonine (M00018)
  Coenzyme A biosynthesis, pantothenate => CoA (M00120)
  Heme biosynthesis, plants and bacteria, glutamate => heme (M00121)
  Biotin biosynthesis, pimeloyl-ACP/CoA => biotin (M00123)
  Reductive citrate cycle (Arnon-Buchanan cycle) (M00173)
  Denitrification, nitrate => nitrogen (M00529)
  Cytochrome bc1 complex respiratory unit (M00151)
  Assimilatory nitrate reduction, nitrate => ammonia (M00531)
  Isoleucine biosynthesis, threonine => 2-oxobutanoate => isoleucine (M00570)
  F-type ATPase, prokaryotes and chloroplasts (M00157)
  Phosphate acetyltransferase-acetate kinase pathway, acetyl-CoA => acetate (M00579)
  Leucine biosynthesis, 2-oxoisovalerate => 2-oxoisocaproate (M00432)
  Fatty acid biosynthesis, elongation (M00083)
  Pyruvate oxidation, pyruvate => acetyl-CoA (M00307)
  Phosphatidylethanolamine (PE) biosynthesis, PA => PS => PE (M00093)
  Nitrogen fixation, nitrogen => ammonia (M00175)
  Arginine biosynthesis, ornithine => arginine (M00844)
  dTDP-L-Rha biosynthesis, Glc-1P => dTDP-L-Rha (M00793)
  Molybdenum cofactor biosynthesis, GTP => molybdenum cofactor (M00880)
  Menaquinone biosynthesis, modified futalosine pathway (M00931)
  UDP-L-FucNAc biosynthesis, UDP-GlcNAc => UDP-L-FucNAc (M00923)
  Proline degradation, proline => glutamate (M00970)
  UDP-GlcNAc biosynthesis, prokaryotes, Fru-6P => UDP-GlcNAc (M00909)
  UDP-MurNAc biosynthesis, Fru-6P => UDP-MurNAc (M00995)
  PreQ1 biosynthesis, GTP => 7-Aminomethyl-7-deazaguanine (M00988)

Related pathways
  Glycolysis / Gluconeogenesis; Citrate cycle (TCA cycle); Pentose phosphate pathway; Pentose and glucuronate interconversions; Fructose and mannose metabolism; Galactose metabolism; Fatty acid biosynthesis; Fatty acid degradation; Secondary bile acid biosynthesis; Ubiquinone and other terpenoid-quinone biosynthesis; Oxidative phosphorylation; Arginine biosynthesis; Purine metabolism; Pyrimidine metabolism; Alanine, aspartate and glutamate metabolism; Glycine, serine and threonine metabolism; Monobactam biosynthesis; Cysteine and methionine metabolism; Valine, leucine and isoleucine degradation; Valine, leucine and isoleucine biosynthesis; Lysine biosynthesis; Arginine and proline metabolism; Carbapenem biosynthesis; Histidine metabolism; Tyrosine metabolism; Phenylalanine metabolism; Benzoate degradation; Tryptophan metabolism; Phenylalanine, tyrosine and tryptophan biosynthesis; Novobiocin biosynthesis; beta-Alanine metabolism; Taurine and hypotaurine metabolism; Selenocompound metabolism; Cyanoamino acid metabolism; D-Amino acid metabolism; Glutathione metabolism; Starch and sucrose metabolism; Amino sugar and nucleotide sugar metabolism; Streptomycin biosynthesis; Polyketide sugar unit biosynthesis; Acarbose and validamycin biosynthesis; Lipopolysaccharide biosynthesis; O-Antigen nucleotide sugar biosynthesis; Exopolysaccharide biosynthesis; Peptidoglycan biosynthesis; Teichoic acid biosynthesis; Glycerolipid metabolism; Glycerophospholipid metabolism; Pyruvate metabolism; Aminobenzoate degradation; Glyoxylate and dicarboxylate metabolism; Nitrotoluene degradation; Propanoate metabolism; Butanoate metabolism; C5-Branched dibasic acid metabolism; One carbon pool by folate; Methane metabolism; Carbon fixation by Calvin cycle; Other carbon fixation pathways; Thiamine metabolism; Riboflavin metabolism; Vitamin B6 metabolism; Nicotinate and nicotinamide metabolism; Pantothenate and CoA biosynthesis; Biotin metabolism; Folate biosynthesis; Porphyrin metabolism; Terpenoid backbone biosynthesis; Nitrogen metabolism; Sulfur metabolism; Biosynthesis of various plant secondary metabolites
